L-arginine degradation VI (arginase 2 pathway) in an organism or community that the file does not name
Subsystem of L_lactis_NZ9000 (DriesClose/Validation-PaRMMoSaHN), a genome-scale metabolic model of an organism or community that the file does not name. It holds 6 reactions and 1 gene.

- NAD + trans-4-Hydroxy-L-proline => 2 H+ + NADH + 3-Hydroxy-L-1-pyrroline-5-carboxylate in the cytosol. trans-4-Hydroxy-L-proline:NAD+ 5-oxidoreductase (EC 1.5.1.2), encoded by KDHFCO_10730.
- NADP + trans-4-Hydroxy-L-proline => 2 H+ + NADPH + 3-Hydroxy-L-1-pyrroline-5-carboxylate in the cytosol. trans-4-Hydroxy-L-proline:NADP+ 5-oxidoreductase (EC 1.5.1.2), encoded by KDHFCO_10730.
- L-Glutamate5-semialdehyde => H2O + H+ + 1-Pyrroline-5-carboxylate in the cytosol. L-glutamate 5-semialdehyde dehydratase (spontaneous), no gene assigned.
- 2 H+ + NADH + 1-Pyrroline-5-carboxylate => NAD + L-Proline in the cytosol. L-Proline:NAD+ 5-oxidoreductase (EC 1.5.1.2), encoded by KDHFCO_10730.
- L-Proline + Ubiquinone-8 => H+ + 1-Pyrroline-5-carboxylate + Ubiquinol-8 in the cytosol. proline oxidase (EC 1.5.1.2), encoded by KDHFCO_10730.
- 2 H+ + NADPH + 1-Pyrroline-5-carboxylate => NADP + L-Proline in the cytosol. L-Proline:NADP+ 5-oxidoreductase (EC 1.5.1.2), encoded by KDHFCO_10730.